phospholipid biosynthesis (CL(17:0cycw7c/19:0cycv8c/19:0cycv8c/14:0)) (PW001485)

Organism: Escherichia coli K-12 MG1655
Source: ECMDB

Reactions of these enzymes among the pathway's metabolites
1. Dihydroxyacetone phosphate + Hydrogen Ion + NADPH => NADP + Glycerol 3-phosphate; enzyme: Glycerol-3-phosphate dehydrogenase [NAD(P)+] (gpsA)
2. DG(19:1(9Z)/18:1(9Z)/0:0) + Hydrogen Ion + Cytidine triphosphate => Pyrophosphate + CDP-DG(19:1(9Z)/18:1(9Z)); enzyme: Phosphatidate cytidylyltransferase (cdsA)
3. CDP-DG(19:1(9Z)/18:1(9Z)) + Glycerol 3-phosphate => Hydrogen Ion + Cytidine monophosphate + PGP(18:1(9Z)/18:1(9Z)); enzyme: CDP-diacylglycerol--glycerol-3-phosphate 3-phosphatidyltransferase (pgsA)

Proteins
1-acyl-sn-glycerol-3-phosphate acyltransferase (plsC, b3018, P26647); Acyl carrier protein (acpP, b1094, P0A6A8); CDP-diacylglycerol--glycerol-3-phosphate 3-phosphatidyltransferase (pgsA, b1912, P0ABF8); CDP-diacylglycerol--serine O-phosphatidyltransferase (pssA, b2585, P23830); Cardiolipin synthase C (clsC, b1046, P75919); Glycerol-3-phosphate acyltransferase (plsB, b4041, P0A7A7); Glycerol-3-phosphate dehydrogenase [NAD(P)+] (gpsA, b3608, P0A6S7); Phosphatidate cytidylyltransferase (cdsA, b0175, P0ABG1); Phosphatidylglycerophosphatase A (pgpA, b0418, P18200); Phosphatidylglycerophosphatase B (pgpB, b1278, P0A924); Phosphatidylserine decarboxylase proenzyme (psd, b4160, P0A8K1)

Metabolites
CDP-DG(17:0cycw7c/19:0cycv8c); CDP-DG(19:0cycv8c/14:0); CDP-DG(19:1(9Z)/18:1(9Z)); CL(17:0cycw7c/19:0cycv8c/19:0cycv8c/14:0); Carbon dioxide; Coenzyme A; Cytidine monophosphate; Cytidine triphosphate; DG(17:0cycw7c/19:0cycv8c/0:0); DG(19:0cycv8c/14:0/0:0); DG(19:1(9Z)/18:1(9Z)/0:0); Dihydroxyacetone phosphate; Ethanolamine; Glycerol 3-phosphate; Hydrogen ion; L-Serine; LPA(18:1(9Z)/0:0); NADP; NADPH; Octadecenoyl-CoA (N-C18:1CoA); PE(17:0cycw7c/19:0cycv8c); PE(19:0cycw8c/17:0cycw7c); PG(19:0cycv8c/14:0(3-OH)); PG(19:0cycv8c/14:0); PGP(18:1(9Z)/18:1(9Z)); PGP(19:0cycv8c/14:0); PS(17:0cycw7c/19:0cycv8c); PS(19:iso/17:0cycw7c); PS(19:iso/18:1(9Z)); Phosphate; Pyrophosphate; Stearoyl-CoA; Water